One subsystem of SRR9275015.asm1 (Gibbons-Lab/2021_microbiome_course_data), a genome-scale metabolic model of an organism or community that the file does not name: 3 reactions and 4 genes.
The model file names no subsystems; reactions are grouped by the subsystem or pathway that their identifiers have in BiGG, VMH, KEGG or MetaCyc, so a group may be only a fragment of its pathway.

- ATP + Glycine + 5-Phospho-beta-D-ribosylamine <-> ADP + N1-(5-Phospho-D-ribosyl)glycinamide + H+ + Phosphate in the cytosol. Phosphoribosylamine---glycine ligase (EC 6.3.4.13), encoded by k141_59_145.
- ATP + 2-(Formamido)-N1-(5-phospho-D-ribosyl)acetamidine -> ADP + 5-amino-1-(5-phospho-D-ribosyl)imidazole + Phosphate + H+ in the cytosol. Phosphoribosylformylglycinamidine cyclo-ligase (EC 6.3.3.1), encoded by k141_59_144.
- 5-amino-1-(5-phospho-D-ribosyl)imidazole + ATP + CO2 + H2O -> 5-amino-1-(5-phospho-D-ribosyl)imidazole-4-carboxylate + ADP + 2 H+ + Phosphate in the cytosol. Phosphoribosylaminoimidazole carboxylase  ATP dependent, encoded by k141_59_151 and k141_59_152.

Subsystem: Purine metabolism (De novo)